Pathway: Methane metabolism - Streptococcus thermophilus LMD-9
KEGG pathway ste00680
Organism: Streptococcus thermophilus LMD-9 (Prokaryotes > Bacteria > Bacilli > Streptococcus)
Derived from the reference map by orthology, which does not show that the pathway is active here.
Class: Metabolism > Energy metabolism

Serine biosynthesis, glycerate-3P => serine (module M00020, complete in this genome):
1) 3-Phospho-D-glycerate => 3-Phosphonooxypyruvate. 3-Phospho-D-glycerate + NAD+ <=> 3-Phosphonooxypyruvate + NADH + H+ (R01513, EC 1.1.1.95). Catalysed by D-3-phosphoglycerate dehydrogenase / 2-oxoglutarate reductase: STER_1487.
2) 3-Phosphonooxypyruvate => O-Phospho-L-serine. O-Phospho-L-serine + 2-Oxoglutarate <=> 3-Phosphonooxypyruvate + L-Glutamate (R04173, EC 2.6.1.52). Catalysed by phosphoserine aminotransferase: STER_1489.
3) O-Phospho-L-serine => L-Serine. O-Phospho-L-serine + H2O <=> L-Serine + Orthophosphate (R00582, EC 3.1.3.3). Catalysed by phosphoserine phosphatase: STER_1478.

Formaldehyde assimilation, ribulose monophosphate pathway (module M00345, partly present):
1) D-Ribulose 5-phosphate + Formaldehyde => D-arabino-Hex-3-ulose 6-phosphate. Reaction R05338. No gene is listed for this step.
2) D-arabino-Hex-3-ulose 6-phosphate => D-Fructose 6-phosphate. Reaction R05339. No gene is listed for this step.
3) D-Fructose 6-phosphate => D-Fructose 1,6-bisphosphate. ATP + D-Fructose 6-phosphate <=> ADP + D-Fructose 1,6-bisphosphate (R00756, EC 2.7.1.11). Catalysed by 6-phosphofructokinase 1: STER_1164.
4) D-Fructose 1,6-bisphosphate <=> D-Glyceraldehyde 3-phosphate. D-Fructose 1,6-bisphosphate <=> Glycerone phosphate + D-Glyceraldehyde 3-phosphate (R01068, EC 4.1.2.13). Catalysed by fructose-bisphosphate aldolase, class II: STER_1876.

Further reactions:
- Glycine => L-Serine. 5,10-Methylenetetrahydrofolate + Glycine + H2O <=> Tetrahydrofolate + L-Serine (R00945, EC 2.1.2.1). Catalysed by glycine hydroxymethyltransferase: STER_0796.
- 2-Phospho-D-glycerate <=> Phosphoenolpyruvate. 2-Phospho-D-glycerate <=> Phosphoenolpyruvate + H2O (R00658, EC 4.2.1.11). Catalysed by enolase 1/2/3: STER_0684.
- Phosphoenolpyruvate => Oxaloacetate. Orthophosphate + Oxaloacetate <=> H2O + Phosphoenolpyruvate + CO2 (R00345, EC 4.1.1.31). Catalysed by phosphoenolpyruvate carboxylase: STER_0760.
- Acetate <=> Acetyl phosphate. ATP + Acetate <=> ADP + Acetyl phosphate (R00315, EC 2.7.2.1). Catalysed by acetate kinase: STER_1834.
- Acetyl phosphate <=> Acetyl-CoA. Acetyl-CoA + Orthophosphate <=> CoA + Acetyl phosphate (R00230, EC 2.3.1.8). Catalysed by phosphate acetyltransferase: STER_1420.
- L-Serine => 5,10-Methylenetetrahydromethanopterin. L-Serine + 5,6,7,8-Tetrahydromethanopterin <=> 5,10-Methylenetetrahydromethanopterin + Glycine + H2O (R09099, EC 2.1.2.1). Catalysed by glycine hydroxymethyltransferase: STER_0796.
- 2-Phospho-D-glycerate <=> 3-Phospho-D-glycerate (R01518, EC 5.4.2.11). Catalysed by 2,3-bisphosphoglycerate-dependent phosphoglycerate mutase: STER_1172.

Modules complete in this genome:
- Serine biosynthesis, glycerate-3P => serine (M00020)
